A KEGG organism pathway
Organism: Pseudoalteromonas aliena (Prokaryotes > Bacteria > other Gammaproteobacteria > Pseudoalteromonas)
Projected from a reference pathway through KEGG orthologs, so not all of it need apply to this organism.
Only part of this genome's gene assignments is listed here.

Reactions
- 5-Carboxymethyl-2-hydroxymuconate <=> 5-Carboxy-2-oxohept-3-enedioate (R04379, EC 5.3.3.10). Catalysed by 5-carboxymethyl-2-hydroxymuconate isomerase: B0W48_10305.
- Phenol => 4-Hydroxybenzoate. 4-Hydroxybenzoate <=> Phenol + CO2 (R01238, EC 4.1.1.61). Catalysed by flavin prenyltransferase: B0W48_11760.
- 1-Hydroxymethylnaphthalene => 1-Naphthaldehyde. 1-Hydroxymethylnaphthalene + NAD+ <=> 1-Naphthaldehyde + NADH + H+ (R06917, EC 1.1.1.1). Catalysed by S-(hydroxymethyl)glutathione dehydrogenase / alcohol dehydrogenase: B0W48_03295; alcohol dehydrogenase, propanol-preferring: B0W48_01395.
- (2-Naphthyl)methanol => 2-Naphthaldehyde. (2-Naphthyl)methanol + NAD+ <=> 2-Naphthaldehyde + NADH + H+ (R06927, EC 1.1.1.1). Catalysed by S-(hydroxymethyl)glutathione dehydrogenase / alcohol dehydrogenase: B0W48_03295; alcohol dehydrogenase, propanol-preferring: B0W48_01395.

This pathway is Degradation of aromatic compounds - Pseudoalteromonas aliena.
KEGG pathway paln01220
Class: Pathway map

Microorganisms are known to be capable of degrading diverse chemical substances including man-made chemicals in the environment that are mostly aromatic compounds. This diagram illustrates combination patterns of reaction modules for biodegradation of aromatic compounds, consisting of three main types of ring dihydroxylation modules, followed by meta- or ortho-cleavage modules, together with an optional preprocessing module for converting methyl group to carboxyl group on the aromatic ring.
